749219.3 (emmamglass/PATHGENN): Glycerophospholipid metabolism
Organism: Moraxella catarrhalis RH4
20 reactions and 11 genes.
The model file names no subsystems; reactions are grouped by the subsystem or pathway that their identifiers have in BiGG, VMH, KEGG or MetaCyc, so a group may be only a fragment of its pathway.
Gene identifiers with a prefix, such as pfg:AB870_00235, appear to be sequence matches in KEGG and can belong to other species.

reaction | equation | compartment | EC | gene rule | PMID
rxn05963_c: Phosphatidylcholine phosphatidohydrolase | Lecithin + H2O ⇌ Choline + H+ + 1,2-diacyl-sn-glycerol 3-phosphate | cytosol | 3.1.4.4 | pfg:AB870_00235 | -
rxn06086_c: Phosphatidylethanolamine phosphatidohydrolase | Phosphatidylethanolamine + H2O ⇌ 1,2-diacyl-sn-glycerol 3-phosphate + H+ + Aminoethanol | cytosol | 3.1.4.4 | pfg:AB870_00235 | -
rxn06043_c: CTP:phosphatidate cytidyltransferase | CTP + 1,2-diacyl-sn-glycerol 3-phosphate ⇌ PPi + CDP-diacylglycerol | cytosol | 2.7.7.41 | mct:MCR_0542 | -
rxn06045_c: CDPdiacylglycerol:sn-glycerol-3-phosphate 3-phosphatidyltransferase | Glycerol-3-phosphate + CDP-diacylglycerol ⇌ Phosphatidylglycerophosphate + CMP + H+ | cytosol | 2.7.8.5 | mct:MCR_1649 | -
rxn06080_c: Phosphatidylglycerophosphate phosphohydrolase | H2O + Phosphatidylglycerophosphate ⇌ Phosphate + Phosphatidylglycerol | cytosol | 3.1.3.27 | mct:MCR_1790 | -
rxn07267_c: cardiolipin synthase | 2 Phosphatidylglycerol ⇌ Glycerol + Cardiolipin | cytosol | 2.7.8.- | rpon:G3256_03610 | -
rxn06090_c: Phsophatidyl-L-serine carboxy-lyase | ps_BS + H+ ⇌ CO2 + Phosphatidylethanolamine | cytosol | 4.1.1.65 | lbl:LBL_1850 or mct:MCR_0158 | -
rxn06088_c: Phosphatidylethanolamine 2-acylhydrolase | H2O + Phosphatidylethanolamine ⇌ L-2-Lysophosphatidylethanolamine + Carboxylic acid + H+ | cytosol | 3.1.1.4 | mct:MCR_1385 | -
rxn02450_c: L-2-Lysophosphatidylethanolamine aldehydohydrolase | L-1-Lysophosphatidylethanolamine + H2O ⇌ Glycerophosphoethanolamine + Carboxylic acid + H+ | cytosol | 3.1.1.5 | magq:MGMAQ_0930 | -
rxn06375_c: 1-Acyl-sn-glycero-3-phosphoethanolamine aldehydohydrolase | L-2-Lysophosphatidylethanolamine + H2O ⇌ Carboxylic acid + H+ + Glycerophosphoethanolamine | cytosol | 3.1.1.5 | magq:MGMAQ_0930 | -
rxn15666_c: 2-Lysophosphatidylcholine Acylhydrolase | 2-Lysolecithin + H2O ⇌ Carboxylic acid + H+ + Glycerophosphocholine | cytosol | 3.1.1.5 | magq:MGMAQ_0930 | -
rxn06562_c: Phosphatidylserine 1-acylhydrolase | H2O + ps_BS ⇌ 2-Acyl-sn-glycero-3-phosphoserine + Carboxylic acid + H+ | cytosol | 3.1.1.32 | mct:MCR_1385 | -
rxn06089_c: Phosphatidylethanolamine 1-acylhydrolase | H2O + Phosphatidylethanolamine ⇌ Carboxylic acid + H+ + L-1-Lysophosphatidylethanolamine | cytosol | 3.1.1.32 | mct:MCR_1385 | -
rxn15365_c: 2-Acyl-sn-glycero-3-phosphocholine acylhydrolase | 3-Lysolecithin + H2O ⇌ Glycerophosphocholine + Fatty acid + H+ | cytosol | 3.1.1.5 | magq:MGMAQ_0930 | -
rxn33398_c: Sn-Glycero-3-Phosphocholine Glycerophosphohydrolase | H2O + Glycerophosphocholine → H+ + Glycerol-3-phosphate + Choline | cytosol | 3.1.4.2, 3.1.4.46 | glp:Glo7428_3320 | -
rxn37873_c: 1.1.1.8-RXN | NAD + Glycerol-3-phosphate ⇌ NADH + H+ + Glycerone-phosphate | cytosol | 1.1.1.8, 1.1.1.94 | mct:MCR_0836 | -
rxn31786_c: Glycerol-3-Phosphate Dehydrogenase (Nad(P)+)-(Nadp) | NADP + Glycerol-3-phosphate ⇌ NADPH + H+ + Glycerone-phosphate | cytosol | 1.1.1.94 | mct:MCR_0836 | -
rxn15169_c: Phosphatidylcholine 2-acylhydrolase | H2O + Lecithin ⇌ H+ + 2-Lysolecithin + Fatty acid | cytosol | 3.1.1.4 | mct:MCR_1385 | -
rxn15170_c: Phosphatidylcholine 1-acylhydrolase | H2O + Lecithin ⇌ H+ + 3-Lysolecithin + Fatty acid | cytosol | 3.1.1.32 | mct:MCR_1385 | -
rxn29959_c: Glycerophosphodiester phosphodiesterase (Glycerophosphoethanolamine) | H2O + Glycerophosphoethanolamine → H+ + Glycerol-3-phosphate + Aminoethanol | cytosol | 3.1.4.2, 3.1.4.46 | glp:Glo7428_3320 | -

Genes: mct:MCR_1649, magq:MGMAQ_0930, rpon:G3256_03610, pfg:AB870_00235, lbl:LBL_1850, mct:MCR_0158, mct:MCR_0542, glp:Glo7428_3320, mct:MCR_1385, mct:MCR_0836, mct:MCR_1790